blankName (saracardoso/Metabolic_Models): Cholesterol biosynthesis 1 (Bloch pathway)
Organism: Homo sapiens
27 reactions and 21 genes.

1. MAR01440, EC 1.1.1.34
   2 H+ + HMG-CoA + 2 NADPH => (R)-mevalonate + CoA + 2 NADP+  (cytosol)
   Genes: HMGCR
   Evidence: PMID 10698924, 11108725, 12454262, 3745272, 3883347
   KEGG R02082; MetaNetX MNXR100659, MNXR107304

2. MAR01445, EC 2.7.1.36
   (R)-mevalonate + ATP => (R)-5-phosphomevalonate + ADP + H+  (cytosol)
   Genes: MVK
   Evidence: PMID 1377680, 14730012, 11108725, 11111075, 12121718, 14730012, 17180682, 7904598
   Rhea 17066, 17065; KEGG R02245; MetaNetX MNXR101495, MNXR124220

3. MAR01448, EC 2.7.4.2
   (R)-5-diphosphomevalonate + ADP <=> (R)-5-phosphomevalonate + ATP  (cytosol)
   Genes: PMVK
   Evidence: PMID 16519518, 14729858, 10191291, 11108725, 12121718, 14729858, 17180682, 8663599
   Rhea 16344, 16341; KEGG R03245; MetaNetX MNXR103043, MNXR124726

4. MAR01454, EC 5.3.3.2
   isopentenyl-pPP => dimethylallyl-PP  (cytosol)
   Genes: IDI1 or IDI2
   Evidence: PMID 8806705, 11108725, 12121718, 17180682, 8806705
   KEGG R01123; MetaNetX MNXR100796 Closed in the default model.

5. MAR01465, EC 2.5.1.21
   PPi + presqualene-PP <=> 2 farnesyl-PP  (cytosol)
   Genes: FDFT1
   Evidence: PMID 10896663, 11108725, 1527001, 17180682, 7864626, 8509416
   KEGG R00702; MetaNetX MNXR103264

6. MAR01467, EC 2.5.1.21
   H+ + NADPH + presqualene-PP => NADP+ + PPi + squalene  (cytosol)
   Genes: FDFT1
   Evidence: PMID 10896663, 10449533, 1527001, 7864626, 8509416
   KEGG R02872; MetaNetX MNXR104539

7. MAR01470, EC 1.14.13.132
   H+ + NADPH + O2 + squalene => H2O + NADP+ + squalene 2,3-oxide  (cytosol)
   Genes: SQLE
   Evidence: PMID 10666321, 10484604, 10666321, 11108725, 7946524, 8993542
   KEGG R02874; MetaNetX MNXR104447

8. MAR01473, EC 5.4.99.7
   squalene 2,3-oxide => lanosterol  (cytosol)
   Genes: LSS
   Evidence: PMID 8593458, 5918048, 10484604, 11108725, 7639730, 7946524, 8993542
   KEGG R03199; MetaNetX MNXR101117, MNXR124219

9. MAR01477, EC 1.14.13.70
   H+ + lanosterol + NADPH + O2 => 4,4-dimethyl-14alpha-hydroxymethyl-5alpha-cholesta-8,24-dien-3beta-ol + H2O + NADP+  (cytosol)
   Genes: CYP51A1

10. MAR01478, EC 1.14.13.70
   4,4-dimethyl-14alpha-hydroxymethyl-5alpha-cholesta-8,24-dien-3beta-ol + H+ + NADPH + O2 => 4,4-dimethyl-14alpha-formyl-5alpha-cholesta-8,24-dien-3beta-ol + 2 H2O + NADP+  (cytosol)
   Genes: CYP51A1

11. MAR01479, EC 1.14.13.70
   4,4-dimethyl-14alpha-formyl-5alpha-cholesta-8,24-dien-3beta-ol + NADPH + O2 => 4,4-dimethyl-5alpha-cholesta-8,14,24-trien-3beta-ol + formate + H2O + NADP+  (cytosol)
   Genes: CYP51A1
   Evidence: PMID 11111101
   KEGG R05640

12. MAR01484, EC 1.3.1.70
   4,4-dimethyl-5alpha-cholesta-8,14,24-trien-3beta-ol + H+ + NADPH => 14-demethyllanosterol + NADP+  (cytosol)
   Genes: LBR or TM7SF2
   Evidence: PMID 16784888, 11969204, 7946524
   KEGG R05639; MetaNetX MNXR109728, MNXR124241

13. MAR01490, EC 1.14.13.72
   14-demethyllanosterol + H+ + NADPH + O2 => 4alpha-hydroxymethyl-4beta-methyl-5alpha-cholesta-8,24-dien-3beta-ol + H2O + NADP+  (cytosol)
   Genes: MSMO1 or FAXDC2
   KEGG R07509

14. MAR01493, EC 1.14.13.72
   4alpha-hydroxymethyl-4beta-methyl-5alpha-cholesta-8,24-dien-3beta-ol + H+ + NADPH + O2 => 4alpha-formyl-4beta-methyl-5alpha-cholesta-8,24-dien-3beta-ol + 2 H2O + NADP+  (cytosol)
   Genes: MSMO1 or FAXDC2

15. MAR01494, EC 1.14.13.72
   4alpha-formyl-4beta-methyl-5alpha-cholesta-8,24-dien-3beta-ol + H+ + NADPH + O2 => 4alpha-carboxy-4beta-methyl-5alpha-cholesta-8,24-dien-3beta-ol + H2O + NADP+  (cytosol)
   Genes: MSMO1 or FAXDC2

16. MAR01495, EC 1.1.1.170
   4alpha-carboxy-4beta-methyl-5alpha-cholesta-8,24-dien-3beta-ol + NADP+ => 3-keto-4-methylzymosterol + CO2 + H+ + NADPH  (cytosol)
   Genes: NSDHL or MAGEA2B or MAGEA2
   Evidence: PMID 10369263, 11969204, 12837764, 14506130, 7946524
   KEGG R07494; MetaNetX MNXR111122

17. MAR01500, EC 1.1.1.270
   3-keto-4-methylzymosterol + 3 H+ + NADP+ <=> 4alpha-methylzymosterol + NADPH  (cytosol)
   Genes: HSD17B7
   Evidence: PMID 11969204, 10544267, 12732193, 12829805
   KEGG R07495; MetaNetX MNXR111123, MNXR124772

18. MAR01502, EC 1.14.13.72
   4alpha-methylzymosterol + H+ + NADPH + O2 => 4alpha-hydroxymethyl-5alpha-cholesta-8,24-dien-3beta-ol + H2O + NADP+  (cytosol)
   Genes: MSMO1 or FAXDC2

19. MAR01503, EC 1.14.13.72
   4alpha-hydroxymethyl-5alpha-cholesta-8,24-dien-3beta-ol + H+ + NADPH + O2 => 4alpha-formyl-5alpha-cholesta-8,24-dien-3beta-ol + 2 H2O + NADP+  (cytosol)
   Genes: MSMO1 or FAXDC2

20. MAR01504, EC 1.14.13.72
   4alpha-formyl-5alpha-cholesta-8,24-dien-3beta-ol + H+ + NADPH + O2 => 4alpha-carboxy-5alpha-cholesta-8,24-dien-3beta-ol + H2O + NADP+  (cytosol)
   Genes: MSMO1 or FAXDC2

21. MAR01505, EC 1.1.1.170
   4alpha-carboxy-5alpha-cholesta-8,24-dien-3beta-ol + NADP+ => 5alpha-cholesta-8,24-dien-3-one + CO2 + H+ + NADPH  (cytosol)
   Genes: NSDHL
   Evidence: PMID 14506130
   MetaNetX MNXR124242

22. MAR01509, EC 1.1.1.270
   5alpha-cholesta-8,24-dien-3-one + H+ + NADPH => NADP+ + zymosterol  (cytosol)
   Genes: HSD17B7
   Evidence: PMID 11969204
   MetaNetX MNXR124771

23. MAR01512, EC 5.3.3.5
   zymosterol => 5alpha-cholesta-7,24-dien-3beta-ol  (cytosol)
   Genes: EBP
   Evidence: PMID 10391218, 10391219, 12133002, 2422166, 7946524
   KEGG R04804; MetaNetX MNXR109128, MNXR96689

24. MAR01516, EC 1.14.21.6
   5alpha-cholesta-7,24-dien-3beta-ol + H+ + NADPH + O2 => 7-dehydrodesmosterol + 2 H2O + NADP+  (cytosol)
   Genes: SC5D
   Evidence: PMID 12189593, 12812989, 11969204
   KEGG R04667; MetaNetX MNXR101244, MNXR109034

25. MAR01519, EC 1.3.1.21
   7-dehydrodesmosterol + H+ + NADPH => desmosterol + NADP+  (cytosol)
   Genes: DHCR7
   Evidence: PMID 9465114, 15670717, 9465114, 11111101
   KEGG R03724; MetaNetX MNXR124776, MNXR97383

26. MAR01526, EC 1.3.1.72
   desmosterol + H+ + NADPH => cholesterol + NADP+  (cytosol)
   Genes: DHCR24
   Evidence: PMID 11519011, 15670717, 7946524, 9465114
   KEGG R01457; MetaNetX MNXR107005, MNXR124245

27. MAR01496, EC 1.1.1.170
   4alpha-carboxy-4beta-methyl-5alpha-cholesta-8,24-dien-3beta-ol + NAD+ => 3-keto-4-methylzymosterol + CO2 + H+ + NADH  (cytosol)
   Genes: NSDHL
   Evidence: PMID 14506130, 10369263, 11969204, 12837764, 14506130, 7946524
   MetaNetX MNXR124238